Organism: Homo sapiens
Category: Metabolic

Summary
A triglyceride (TG, triacylglycerol, TAG, or triacylglyceride) is an ester derived from glycerol and three fatty acids. Triglycerides are the main constituents of body fat in humans and other animals, as well as vegetable fat. They are also present in the blood to enable the bidirectional transference of adipose fat and blood glucose from the liver, and are a major component of human skin oils. (Wikipedia) De novo biosynthesis of triglycerides is also known as the phosphatidic acid pathway, and it is mainly associated with the liver and adipose tissue. All membrane-localized enzymes are coloured dark green in the image. First, dihydroxyacetone phosphate (or glycerone phosphate) from glycolysis is used by the cytosolic enzyme glycerol-3-phosphate dehydrogenase [NAD(+)] to synthesize sn-glycerol 3-phosphate. Second, the mitochondrial outer membrane enzyme glycerol-3-phosphate acyltransferase esterifies an acyl-group to the sn-1 position of sn-glycerol 3-phosphate to form 1-acyl-sn-glycerol 3-phosphate (lysophosphatidic acid or LPA). The next three steps are localized to the endoplasmic reticulum membrane. The enzyme 1-acyl-sn-glycerol-3-phosphate acyltransferase converts LPA into phosphatidic acid (1,2-diacyl-sn-glycerol 3-phosphate) by esterifying an acyl-group to the sn-2 position of the glycerol backbone. Next, magnesium-dependent phosphatidate phosphatase catalyzes the conversion of phosphatidic acid into diacylglycerol. Last, the enzyme diacylglycerol O-acyltransferase synthesizes triacylglycerol from diacylglycerol and a fatty acyl-CoA.

Steps
1. NADH + Dihydroxyacetone phosphate + Hydrogen Ion => NAD + Glycerol 3-phosphate; catalyst: Glycerol-3-phosphate dehydrogenase [NAD(+)], cytoplasmic (GPD1)
2. Docosanoyl-CoA + Glycerol 3-phosphate => Coenzyme A + LPA(22:0/0:0); catalyst: Glycerol-3-phosphate acyltransferase 1, mitochondrial (GPAM)
3. Isoeicosanoyl-CoA + LPA(22:0/0:0) => Coenzyme A + PA(22:0/i-20:0); catalyst: 1-acyl-sn-glycerol-3-phosphate acyltransferase alpha (AGPAT1)
4. Water + PA(22:0/i-20:0) => DG(22:0/i-20:0/0:0) + Phosphate; catalyst: Phosphatidate phosphatase LPIN1 (LPIN1)
5. DG(22:0/i-20:0/0:0) + Pentadecanoyl-CoA => Coenzyme A + TG(22:0/i-20:0/15:0); catalyst: Diacylglycerol O-acyltransferase 1 (DGAT1)

Linked pathways
Glycolysis via Dihydroxyacetone phosphate

Proteins
Glycerol-3-phosphate acyltransferase 1, mitochondrial (GPAM, Q9HCL2); Glycerol-3-phosphate dehydrogenase [NAD(+)], cytoplasmic (GPD1, P21695); 1-acyl-sn-glycerol-3-phosphate acyltransferase alpha (AGPAT1, Q99943); Diacylglycerol O-acyltransferase 1 (DGAT1, O75907); Phosphatidate phosphatase LPIN1 (LPIN1, Q14693)

Metabolites
Coenzyme A; DG(22:0/i-20:0/0:0); Dihydroxyacetone phosphate; Docosanoyl-CoA; Glycerol 3-phosphate; Hydrogen Ion; Isoeicosanoyl-CoA; LPA(22:0/0:0); NAD; NADH; PA(22:0/i-20:0); Pentadecanoyl-CoA; Phosphate; TG(22:0/i-20:0/15:0); Water

References
PMID 18238778, PMID 21873652, PMID 16214399, PMID 8944226, PMID 24549054, PMID 7772607, PMID 14702039, PMID 17974005

Pathway: De Novo Triacylglycerol Biosynthesis TG(22:0/i-20:0/15:0) (SMP0036715, PW037617)